Pathway: Metabolic pathways - Shewanella sp. MTB7 (part 4 of 6)
KEGG pathway shem01100
Organism: Shewanella sp. MTB7 (Prokaryotes > Bacteria > other Gammaproteobacteria > Shewanella)
The steps and any description are KEGG's general ones. This genome's genes are matched to them by orthology.
Only part of this genome's gene assignments is listed here.

Adenine ribonucleotide degradation, AMP => Urate (module M00958, partly present)
(6) Hypoxanthine <=> Xanthine. Hypoxanthine + NAD+ + H2O <=> Xanthine + NADH + H+ (R01768, EC 1.17.1.4). Catalysed by xanthine dehydrogenase large subunit: xdhB (HWQ47_14140).
(7) Xanthine <=> Urate. Xanthine + NAD+ + H2O <=> Urate + NADH + H+ (R02103, EC 1.17.1.4). Catalysed by xanthine dehydrogenase large subunit: xdhB.

NAD biosynthesis, tryptophan => quinolinate => NAD (module M00912, partly present)
(1) L-Tryptophan <=> L-Formylkynurenine. L-Tryptophan + Oxygen <=> L-Formylkynurenine (R00678, EC 1.13.11.11). Catalysed by tryptophan 2,3-dioxygenase: kynA (HWQ47_18575).
(2) L-Formylkynurenine <=> L-Kynurenine. Reaction R01959.
(3) L-Kynurenine <=> 3-Hydroxy-L-kynurenine. Reaction R01960.
(4) 3-Hydroxy-L-kynurenine <=> 3-Hydroxyanthranilate. 3-Hydroxy-L-kynurenine + H2O <=> 3-Hydroxyanthranilate + L-Alanine (R02668, EC 3.7.1.3). Catalysed by kynureninase: kynU (HWQ47_18565).
(5) 3-Hydroxyanthranilate <=> 2-Amino-3-carboxymuconate semialdehyde. Reaction R02665.
(6) 2-Amino-3-carboxymuconate semialdehyde <=> Quinolinate. Quinolinate + H2O <=> 2-Amino-3-carboxymuconate semialdehyde (R04293). Non-enzymatic.
(7) Quinolinate <=> Nicotinate D-ribonucleotide. Reaction R03348 (nadC), as in step 3 of module M00115.
(8) Nicotinate D-ribonucleotide <=> Deamino-NAD+. Reaction R03005 (nadD), as in step 4 of module M00115.
(9) Deamino-NAD+ <=> NAD+. Reaction R00189 (nadE), as in step 5 of module M00115.

Tryptophan metabolism, tryptophan => kynurenine => 2-aminomuconate (module M00038, partly present)
(1) L-Tryptophan <=> L-Formylkynurenine. Reaction R00678 (kynA), as in step 1 of module M00912.
(2) L-Formylkynurenine <=> L-Kynurenine. Reaction R01959.
(3) L-Kynurenine <=> 3-Hydroxy-L-kynurenine. Reaction R01960.
(4) 3-Hydroxy-L-kynurenine <=> 3-Hydroxyanthranilate. Reaction R02668 (kynU), as in step 4 of module M00912.
(5) 3-Hydroxyanthranilate <=> 2-Amino-3-carboxymuconate semialdehyde. Reaction R02665.
(6) 2-Amino-3-carboxymuconate semialdehyde <=> 2-Aminomuconate semialdehyde. 2-Amino-3-carboxymuconate semialdehyde <=> 2-Aminomuconate semialdehyde + CO2 (R04323, EC 4.1.1.45). Catalysed by aminocarboxymuconate-semialdehyde decarboxylase: HWQ47_18555.
(7) 2-Aminomuconate semialdehyde <=> 2-Aminomuconate. 2-Aminomuconate semialdehyde + NAD+ + H2O <=> 2-Aminomuconate + H+ + NADH (R03889, EC 1.2.1.32). Catalysed by aminomuconate-semialdehyde/2-hydroxymuconate-6-semialdehyde dehydrogenase: HWQ47_18540.

Pantothenate biosynthesis, valine/L-aspartate => pantothenate (module M00119, partly present)
(1) L-Valine <=> 3-Methyl-2-oxobutanoic acid. Reaction R01214 (HWQ47_02785), as in step 5 of module M00019.
(2) 3-Methyl-2-oxobutanoic acid <=> 2-Dehydropantoate. 5,10-Methylenetetrahydrofolate + 3-Methyl-2-oxobutanoic acid + H2O <=> Tetrahydrofolate + 2-Dehydropantoate (R01226, EC 2.1.2.11). Catalysed by 3-methyl-2-oxobutanoate hydroxymethyltransferase: panB (HWQ47_22230).
(3) 2-Dehydropantoate <=> (R)-Pantoate. Reaction R02472.
(4) New starting compound: L-Aspartate <=> beta-Alanine. L-Aspartate <=> beta-Alanine + CO2 (R00489, EC 4.1.1.11). Catalysed by aspartate 1-decarboxylase: panP (HWQ47_17510).
(5) (R)-Pantoate + beta-Alanine <=> Pantothenate. ATP + (R)-Pantoate + beta-Alanine <=> AMP + Diphosphate + Pantothenate (R02473, EC 6.3.2.1). Catalysed by pantoate--beta-alanine ligase: panC (HWQ47_22235).

Arginine succinyltransferase pathway, arginine => glutamate (module M00879, partly present)
(1) L-Arginine <=> N2-Succinyl-L-arginine. Succinyl-CoA + L-Arginine <=> CoA + N2-Succinyl-L-arginine (R00832, EC 2.3.1.109). Catalysed by arginine N-succinyltransferase: astA (HWQ47_23320).
(2) N2-Succinyl-L-arginine <=> N2-Succinyl-L-ornithine. N2-Succinyl-L-arginine + 2 H2O <=> N2-Succinyl-L-ornithine + CO2 + 2 Ammonia (R04189, EC 3.5.3.23). Catalysed by succinylarginine dihydrolase: astB (HWQ47_16485).
(3) N2-Succinyl-L-ornithine <=> N-Succinyl-L-glutamate 5-semialdehyde. Reaction R04217.
(4) N-Succinyl-L-glutamate 5-semialdehyde <=> N-Succinyl-L-glutamate. N-Succinyl-L-glutamate 5-semialdehyde + NAD+ + H2O <=> N-Succinyl-L-glutamate + NADH + H+ (R05049, EC 1.2.1.71). Catalysed by succinylglutamic semialdehyde dehydrogenase: astD (HWQ47_23315).
(5) N-Succinyl-L-glutamate <=> L-Glutamate. N-Succinyl-L-glutamate + H2O <=> L-Glutamate + Succinate (R00411, EC 3.5.1.96). Catalysed by succinylglutamate desuccinylase: astE (HWQ47_12860).

Molybdenum cofactor biosynthesis, GTP => molybdenum cofactor (module M00880, partly present)
(1) GTP <=> (8S)-3',8-Cyclo-7,8-dihydroguanosine 5'-triphosphate. GTP + S-Adenosyl-L-methionine + Reduced acceptor <=> (8S)-3',8-Cyclo-7,8-dihydroguanosine 5'-triphosphate + 5'-Deoxyadenosine + L-Methionine + Acceptor (R09394, EC 4.1.99.22). Catalysed by GTP 3',8-cyclase: moaA (HWQ47_01150), moaA (HWQ47_27040).
(2) (8S)-3',8-Cyclo-7,8-dihydroguanosine 5'-triphosphate <=> Precursor Z. (8S)-3',8-Cyclo-7,8-dihydroguanosine 5'-triphosphate + H2O <=> Precursor Z + Diphosphate (R11372, EC 4.6.1.17). Catalysed by cyclic pyranopterin monophosphate synthase: moaC (HWQ47_27035).
(3) Precursor Z <=> Molybdopterin. Precursor Z + 2 Thiocarboxy-[sulfur-carrier protein] <=> Molybdopterin + 2 Sulfur-carrier protein (R09395, EC 2.8.1.12). Catalysed by molybdopterin synthase catalytic subunit: moaE (HWQ47_27025).
(4) Molybdopterin <=> Adenylated molybdopterin. ATP + Molybdopterin <=> Diphosphate + Adenylated molybdopterin (R09726, EC 2.7.7.75). Catalysed by molybdopterin adenylyltransferase: mog (HWQ47_27450).
(5) Adenylated molybdopterin <=> Molybdoenzyme molybdenum cofactor. Reaction R09735.

Guanine ribonucleotide degradation, GMP => Urate (module M00959, partly present)
(1) GMP <=> Guanosine. GMP + H2O <=> Guanosine + Orthophosphate (R01227, EC 3.1.3.5, 3.1.3.-). Catalysed by 5'/3'-nucleotidase: surE; 5'-nucleotidase / UDP-sugar diphosphatase: ushA; GMP/IMP 5'-nucleotidase: yrfG.
(2) Guanosine <=> Guanine. Guanosine + Orthophosphate <=> Guanine + alpha-D-Ribose 1-phosphate (R02147, EC 2.4.2.1). Catalysed by purine-nucleoside phosphorylase: deoD; purine-nucleoside/S-methyl-5'-thioadenosine phosphorylase / adenosine deaminase: pgeF.
(3) Guanine <=> Xanthine. Guanine + H2O <=> Xanthine + Ammonia (R01676, EC 3.5.4.3). Catalysed by guanine deaminase: guaD (HWQ47_00925), guaD (HWQ47_10160), guaD (HWQ47_14105).
(4) Xanthine <=> Urate. Reaction R02103 (xdhB), as in step 7 of module M00958.

CDP-Abe biosynthesis, Glc-1P => CDP-Abe (module M01030, partly present)
(1) D-Glucose 1-phosphate <=> CDP-glucose. CTP + D-Glucose 1-phosphate <=> Diphosphate + CDP-glucose (R00956, EC 2.7.7.33). Catalysed by glucose-1-phosphate cytidylyltransferase: rfbF (HWQ47_09470).
(2) CDP-glucose <=> CDP-4-dehydro-6-deoxy-D-glucose. CDP-glucose <=> CDP-4-dehydro-6-deoxy-D-glucose + H2O (R02426, EC 4.2.1.45). Catalysed by CDP-glucose 4,6-dehydratase: rfbG (HWQ47_09475).
(3) CDP-4-dehydro-6-deoxy-D-glucose <=> CDP-4-dehydro-3,6-dideoxy-D-glucose. CDP-4-dehydro-3,6-dideoxy-D-glucose + NAD+ + H2O <=> CDP-4-dehydro-6-deoxy-D-glucose + NADH + H+ (R03391, EC 1.17.1.1). Catalysed by CDP-4-dehydro-6-deoxyglucose reductase, E1: rfbH (HWQ47_09480). Alternatively: CDP-4-dehydro-3,6-dideoxy-D-glucose + NADP+ + H2O <=> CDP-4-dehydro-6-deoxy-D-glucose + NADPH + H+ (R03392, EC 1.17.1.1). Catalysed by CDP-4-dehydro-6-deoxyglucose reductase, E1: rfbH.
(4) CDP-4-dehydro-3,6-dideoxy-D-glucose <=> CDP-abequose. Reaction R08711.

Ornithine-ammonia cycle (module M00978, partly present)
(1) Ammonia <=> L-Glutamine. ATP + L-Glutamate + Ammonia <=> ADP + Orthophosphate + L-Glutamine (R00253, EC 6.3.1.2). Catalysed by glutamine synthetase: HWQ47_06995.
(2) L-Glutamine <=> Carbamoyl phosphate. Reaction R00575 (carB, carA), as in step 1 of module M00051.
(3) Carbamoyl phosphate <=> L-Citrulline. Carbamoyl phosphate + L-Ornithine <=> Orthophosphate + L-Citrulline (R01398, EC 2.1.3.3). Catalysed by ornithine carbamoyltransferase: HWQ47_25705.
(4) L-Citrulline <=> N-(L-Arginino)succinate. Reaction R01954.
(5) N-(L-Arginino)succinate <=> L-Arginine. Reaction R01086 (argH), as in step 8 of module M00845.
(6) L-Arginine <=> CO2 + Ammonia. Reaction R13308.

Pyrimidine ribonucleotide biosynthesis, UMP => UDP/UTP,CDP/CTP (module M00052, partly present)
(1) UMP <=> UDP. ATP + UMP <=> ADP + UDP (R00158, EC 2.7.4.22). Catalysed by uridylate kinase: pyrH (HWQ47_18765).
(2) UDP <=> UTP. ATP + UDP <=> ADP + UTP (R00156, EC 2.7.4.6). Catalysed by nucleoside-diphosphate kinase: ndk.
(3) UTP <=> CTP. Reaction R00571 or R00573.
(4) CTP <=> CDP. ATP + CDP <=> ADP + CTP (R00570, EC 2.7.4.6). Catalysed by nucleoside-diphosphate kinase: ndk.

Polyamine biosynthesis, arginine => agmatine => putrescine => spermidine (module M00133, partly present)
(1) L-Arginine <=> Agmatine. L-Arginine <=> Agmatine + CO2 (R00566, EC 4.1.1.19). Catalysed by arginine decarboxylase: speA (HWQ47_11285).
(2) Agmatine <=> Putrescine. Agmatine + H2O <=> Putrescine + Urea (R01157, EC 3.5.3.11). Catalysed by agmatinase: speB (HWQ47_11295), speB (HWQ47_27730).
(3) New starting compound: S-Adenosyl-L-methionine <=> S-Adenosylmethioninamine. S-Adenosyl-L-methionine + H+ <=> S-Adenosylmethioninamine + CO2 (R00178, EC 4.1.1.50). Catalysed by S-adenosylmethionine decarboxylase: HWQ47_11290.
(4) S-Adenosylmethioninamine + Putrescine <=> Spermidine. Reaction R01920.

ADP-LDmanHep biosynthesis, sedoheptulose-7P => ADP-LDmanHep (module M00064, partly present)
(1) Sedoheptulose 7-phosphate <=> D-glycero-beta-D-manno-Heptose 7-phosphate. Reaction R05645.
(2) D-glycero-beta-D-manno-Heptose 7-phosphate <=> D-glycero-beta-D-manno-Heptose 1,7-bisphosphate. ATP + D-glycero-beta-D-manno-Heptose 7-phosphate <=> ADP + D-glycero-beta-D-manno-Heptose 1,7-bisphosphate (R05646, EC 2.7.1.167). Catalysed by D-beta-D-heptose 7-phosphate kinase / D-beta-D-heptose 1-phosphate adenosyltransferase: hldE (HWQ47_04305).
(3) D-glycero-beta-D-manno-Heptose 1,7-bisphosphate <=> D-glycero-beta-D-manno-Heptose 1-phosphate. D-glycero-beta-D-manno-Heptose 1,7-bisphosphate + H2O <=> D-glycero-beta-D-manno-Heptose 1-phosphate + Orthophosphate (R05647, EC 3.1.3.82). Catalysed by D-glycero-D-manno-heptose 1,7-bisphosphate phosphatase: gmhB (HWQ47_15555).
(4) D-glycero-beta-D-manno-Heptose 1-phosphate <=> ADP-D-glycero-beta-D-manno-heptose. ATP + D-glycero-beta-D-manno-Heptose 1-phosphate <=> Diphosphate + ADP-D-glycero-beta-D-manno-heptose (R05644, EC 2.7.7.70). Catalysed by D-beta-D-heptose 7-phosphate kinase / D-beta-D-heptose 1-phosphate adenosyltransferase: hldE.
(5) ADP-D-glycero-beta-D-manno-heptose <=> ADP-L-glycero-beta-D-manno-heptose. Reaction R05176.

C1-unit interconversion, prokaryotes (module M00140, partly present)
(1) Tetrahydrofolate <=> 5,10-Methylenetetrahydrofolate. 5,10-Methylenetetrahydrofolate + Glycine + H2O <=> Tetrahydrofolate + L-Serine (R00945, EC 2.1.2.1). Catalysed by glycine hydroxymethyltransferase: HWQ47_08195.
(2) 5,10-Methylenetetrahydrofolate <=> 5,10-Methenyltetrahydrofolate. 5,10-Methylenetetrahydrofolate + NADP+ <=> 5,10-Methenyltetrahydrofolate + NADPH (R01220, EC 1.5.1.5). Catalysed by methylenetetrahydrofolate dehydrogenase (NADP+) / methenyltetrahydrofolate cyclohydrolase: folD (HWQ47_17400).
(3) 5,10-Methenyltetrahydrofolate <=> 10-Formyltetrahydrofolate. 5,10-Methenyltetrahydrofolate + H2O <=> 10-Formyltetrahydrofolate + H+ (R01655, EC 3.5.4.9). Catalysed by methylenetetrahydrofolate dehydrogenase (NADP+) / methenyltetrahydrofolate cyclohydrolase: folD.
(4) 10-Formyltetrahydrofolate <=> Tetrahydrofolate. Reaction R00943.

Tyrosine degradation, tyrosine => homogentisate (module M00044, partly present)
(1) L-Tyrosine <=> 3-(4-Hydroxyphenyl)pyruvate. Reaction R00734 (HWQ47_13375), as in step 3 of module M00025.
(2) 3-(4-Hydroxyphenyl)pyruvate <=> Homogentisate. Reaction R02521.
(3) Homogentisate <=> 4-Maleylacetoacetate. Homogentisate + Oxygen <=> 4-Maleylacetoacetate (R02519, EC 1.13.11.5). Catalysed by homogentisate 1,2-dioxygenase: hmgA (HWQ47_13140).
(4) 4-Maleylacetoacetate <=> 4-Fumarylacetoacetate (R03181, EC 5.2.1.2). Catalysed by maleylacetoacetate isomerase: maiA (HWQ47_09780).
(5) 4-Fumarylacetoacetate <=> Acetoacetate + Fumarate. Reaction R01364.

Isoleucine biosynthesis, pyruvate => 2-oxobutanoate (module M00535, partly present)
(1) Pyruvate <=> (R)-2-Methylmalate. Reaction R07399.
(2) (R)-2-Methylmalate <=> 2-Methylmaleate. (R)-2-Methylmalate <=> 2-Methylmaleate + H2O (R03896, EC 4.2.1.35). Catalysed by 3-isopropylmalate/(R)-2-methylmalate dehydratase large subunit: leuC; 3-isopropylmalate/(R)-2-methylmalate dehydratase small subunit: leuD.
(3) 2-Methylmaleate <=> D-erythro-3-Methylmalate. 2-Methylmaleate + H2O <=> D-erythro-3-Methylmalate (R03898, EC 4.2.1.35). Catalysed by 3-isopropylmalate/(R)-2-methylmalate dehydratase large subunit: leuC; 3-isopropylmalate/(R)-2-methylmalate dehydratase small subunit: leuD.
(4) D-erythro-3-Methylmalate <=> 2-Oxobutanoate. 2-Oxobutanoate + CO2 + NADH + H+ <=> D-erythro-3-Methylmalate + NAD+ (R00994, EC 1.1.1.85). Catalysed by 3-isopropylmalate dehydrogenase: leuB.

Thiamine salvage pathway, HMP/HET => TMP (module M00899, partly present)
(1) 5-(2-Hydroxyethyl)-4-methylthiazole <=> 4-Methyl-5-(2-phosphooxyethyl)thiazole. Reaction R04448.
(2) New starting compound: 4-Amino-5-hydroxymethyl-2-methylpyrimidine <=> 4-Amino-2-methyl-5-(phosphooxymethyl)pyrimidine. ATP + 4-Amino-5-hydroxymethyl-2-methylpyrimidine <=> ADP + 4-Amino-2-methyl-5-(phosphooxymethyl)pyrimidine (R03471, EC 2.7.1.49). Catalysed by hydroxymethylpyrimidine kinase / phosphomethylpyrimidine kinase / thiamine-phosphate diphosphorylase: thiE.
(3) 4-Amino-2-methyl-5-(phosphooxymethyl)pyrimidine <=> 4-Amino-5-hydroxymethyl-2-methylpyrimidine diphosphate. Reaction R04509 (thiE), as in step 7 of module M00127.
(4) 4-Amino-5-hydroxymethyl-2-methylpyrimidine diphosphate + 4-Methyl-5-(2-phosphooxyethyl)thiazole <=> Thiamin monophosphate. 4-Amino-5-hydroxymethyl-2-methylpyrimidine diphosphate + 4-Methyl-5-(2-phosphooxyethyl)thiazole <=> Diphosphate + Thiamin monophosphate (R03223, EC 2.5.1.3). Catalysed by hydroxymethylpyrimidine kinase / phosphomethylpyrimidine kinase / thiamine-phosphate diphosphorylase: thiE.

C10-C20 isoprenoid biosynthesis, bacteria (module M00364, partly present)
(1) Dimethylallyl diphosphate + Isopentenyl diphosphate <=> Geranyl diphosphate. Dimethylallyl diphosphate + Isopentenyl diphosphate <=> Diphosphate + Geranyl diphosphate (R01658, EC 2.5.1.1). Catalysed by farnesyl diphosphate synthase: ispA (HWQ47_19970).
(2) Geranyl diphosphate + Isopentenyl diphosphate <=> trans,trans-Farnesyl diphosphate. Geranyl diphosphate + Isopentenyl diphosphate <=> Diphosphate + trans,trans-Farnesyl diphosphate (R02003, EC 2.5.1.10). Catalysed by farnesyl diphosphate synthase: ispA.
(3) trans,trans-Farnesyl diphosphate + Isopentenyl diphosphate <=> Geranylgeranyl diphosphate. Reaction R02061.

Acylglycerol degradation (module M00098, partly present)
(1) Triacylglycerol <=> 1,2-Diacyl-sn-glycerol. Triacylglycerol + H2O <=> 1,2-Diacyl-sn-glycerol + Fatty acid (R02250, EC 3.1.1.3). Catalysed by triacylglycerol lipase: HWQ47_17785.
(2) 1,2-Diacyl-sn-glycerol <=> 1-Acylglycerol. 1,2-Diacyl-sn-glycerol + H2O <=> 1-Acylglycerol + Fatty acid (R02687, EC 3.1.1.3). Catalysed by triacylglycerol lipase: HWQ47_17785.
(3) 1-Acylglycerol <=> Glycerol. Reaction R01351.

UDP-Glc biosynthesis, Glc => UDP-Glc (module M00549, partly present)
(1) alpha-D-Glucose <=> alpha-D-Glucose 6-phosphate. Reaction R01786 or R02189.
(2) alpha-D-Glucose 6-phosphate <=> D-Glucose 1-phosphate. D-Glucose 1-phosphate <=> alpha-D-Glucose 6-phosphate (R00959, EC 5.4.2.2). Catalysed by phosphoglucomutase: pgm (HWQ47_12855).
(3) D-Glucose 1-phosphate <=> UDP-glucose. UTP + D-Glucose 1-phosphate <=> Diphosphate + UDP-glucose (R00289, EC 2.7.7.9). Catalysed by UTP--glucose-1-phosphate uridylyltransferase: galU (HWQ47_09580), galU (HWQ47_09755).

Further reactions
- Acetyl-CoA <=> Malonyl-CoA. ATP + Acetyl-CoA + HCO3- <=> ADP + Orthophosphate + Malonyl-CoA (R00742, EC 6.4.1.2). Catalysed by acetyl-CoA carboxylase, biotin carboxylase subunit: accC (HWQ47_03190); acetyl-CoA carboxylase biotin carboxyl carrier protein: accB (HWQ47_03195).
- 3-Hydroxypropionyl-CoA <=> Propenoyl-CoA. 3-Hydroxypropionyl-CoA <=> Propenoyl-CoA + H2O (R03045, EC 4.2.1.17). Catalysed by 3-hydroxyacyl-CoA dehydrogenase / enoyl-CoA hydratase / 3-hydroxybutyryl-CoA epimerase: fadJ; 3-hydroxyacyl-CoA dehydrogenase / enoyl-CoA hydratase / 3-hydroxybutyryl-CoA epimerase / enoyl-CoA isomerase: fadB.
- Malonyl-CoA + Acyl-carrier protein <=> Malonyl-[acyl-carrier protein]. Malonyl-CoA + Acyl-carrier protein <=> CoA + Malonyl-[acyl-carrier protein] (R01626, EC 2.3.1.39). Catalysed by [acyl-carrier-protein] S-malonyltransferase: fabD (HWQ47_11205).
- 2-Hydroxymuconate semialdehyde <=> 2-Hydroxymuconate. 2-Hydroxymuconate semialdehyde + NAD+ + H2O <=> 2-Hydroxymuconate + NADH + H+ (R02762, EC 1.2.1.85). Catalysed by aminomuconate-semialdehyde/2-hydroxymuconate-6-semialdehyde dehydrogenase: HWQ47_18540.
- 4-Hydroxy-2-oxopentanoate <=> Pyruvate + Acetaldehyde. Acetaldehyde + Pyruvate <=> 4-Hydroxy-2-oxopentanoate (R00750, EC 4.1.3.39). Catalysed by 4-hydroxy-2-oxovalerate/4-hydroxy-2-oxohexanoate aldolase: dmpG (HWQ47_08245).
- Acetaldehyde <=> Acetyl-CoA. Acetaldehyde + CoA + NAD+ <=> Acetyl-CoA + NADH + H+ (R00228, EC 1.2.1.10). Catalysed by acetaldehyde dehydrogenase / alcohol dehydrogenase: adhE (HWQ47_12680).
- 2-Hydroxy-5-methyl-cis,cis-muconic semialdehyde <=> 2-Hydroxy-5-methyl-cis,cis-muconate. 2-Hydroxy-5-methyl-cis,cis-muconic semialdehyde + NAD+ + H2O <=> 2-Hydroxy-5-methyl-cis,cis-muconate + NADH + H+ (R05353, EC 1.2.1.85). Catalysed by aminomuconate-semialdehyde/2-hydroxymuconate-6-semialdehyde dehydrogenase: HWQ47_18540.
- 4-Hydroxy-2-oxohexanoic acid <=> Pyruvate + Propanal. Propanal + Pyruvate <=> 4-Hydroxy-2-oxohexanoic acid (R05298, EC 4.1.3.43). Catalysed by 4-hydroxy-2-oxovalerate/4-hydroxy-2-oxohexanoate aldolase: dmpG.
- 3-Oxo-OPC8-CoA <=> OPC6-CoA. OPC6-CoA + Acetyl-CoA <=> CoA + 3-Oxo-OPC8-CoA (R07891, EC 2.3.1.16). Catalysed by acetyl-CoA acyltransferase: fadA, fadI.
- 3-Oxo-OPC6-CoA <=> OPC4-CoA. OPC4-CoA + Acetyl-CoA <=> CoA + 3-Oxo-OPC6-CoA (R07895, EC 2.3.1.16). Catalysed by acetyl-CoA acyltransferase: fadA, fadI.
- 3-Oxo-OPC4-CoA <=> (+)-7-Isojasmonic acid CoA. (+)-7-Isojasmonic acid CoA + Acetyl-CoA <=> CoA + 3-Oxo-OPC4-CoA (R07899, EC 2.3.1.16). Catalysed by acetyl-CoA acyltransferase: fadA, fadI.
- 2-Oxoglutarate <=> L-Glutamate. L-Glutamate + NADP+ + H2O <=> 2-Oxoglutarate + Ammonia + NADPH + H+ (R00248, EC 1.4.1.13, 1.4.1.4). Catalysed by glutamate dehydrogenase (NADP+): gdhA (HWQ47_17590); glutamate synthase (NADPH) large chain: gltB (HWQ47_07385).
- D-Erythrose 4-phosphate + Glycerone phosphate <=> Sedoheptulose 1,7-bisphosphate. Sedoheptulose 1,7-bisphosphate <=> Glycerone phosphate + D-Erythrose 4-phosphate (R01829, EC 4.1.2.13). Catalysed by fructose-bisphosphate aldolase, class II: fba.
- 5'-Methylthioadenosine <=> S-Methyl-5-thio-D-ribose 1-phosphate. 5'-Methylthioadenosine + Orthophosphate <=> Adenine + S-Methyl-5-thio-D-ribose 1-phosphate (R01402, EC 2.4.2.28). Catalysed by purine-nucleoside/S-methyl-5'-thioadenosine phosphorylase / adenosine deaminase: pgeF.
- 2,3-Diketo-5-methylthiopentyl-1-phosphate <=> 1,2-Dihydroxy-5-(methylthio)pent-1-en-3-one. 2,3-Diketo-5-methylthiopentyl-1-phosphate + H2O <=> 1,2-Dihydroxy-5-(methylthio)pent-1-en-3-one + Orthophosphate (R07395, EC 3.1.3.77). Catalysed by enolase-phosphatase E1: mtnC (HWQ47_27365).
- 4-Methylthio-2-oxobutanoic acid <=> L-Methionine. 4-Methylthio-2-oxobutanoic acid + L-Glutamate <=> L-Methionine + 2-Oxoglutarate (R07396, EC 2.6.1.57). Catalysed by aromatic-amino-acid transaminase: HWQ47_13375.
- Uroporphyrinogen III <=> Precorrin 2. 2 S-Adenosyl-L-methionine + Uroporphyrinogen III <=> 2 S-Adenosyl-L-homocysteine + Precorrin 2 (R03194, EC 2.1.1.107). Catalysed by uroporphyrin-III C-methyltransferase: cobA (HWQ47_04385), cobA (HWQ47_16080); uroporphyrin-III C-methyltransferase: HWQ47_02960.
- Phosphoenolpyruvate <=> Pyruvate. ATP + Pyruvate <=> ADP + Phosphoenolpyruvate (R00200, EC 2.7.1.40). Catalysed by pyruvate kinase: pyk (HWQ47_14205).
- 5-Aminopentanoate <=> 5-Oxopentanoate. 5-Aminopentanoate + 2-Oxoglutarate <=> 5-Oxopentanoate + L-Glutamate (R02274, EC 2.6.1.48). Catalysed by 4-aminobutyrate aminotransferase / (S)-3-amino-2-methylpropionate transaminase / 5-aminovalerate transaminase: gabT (HWQ47_22465).
- L-Lysine <=> D-Lysine (R00460, EC 5.1.1.10). Catalysed by amino-acid racemase: alr (HWQ47_07210).
- Uridine <=> alpha-D-Ribose 1-phosphate. Uridine + Orthophosphate <=> Uracil + alpha-D-Ribose 1-phosphate (R01876, EC 2.4.2.3). Catalysed by uridine phosphorylase: udp (HWQ47_25835).
- 5-Carboxy-2-pentenoyl-CoA <=> (3S)-3-Hydroxyadipyl-CoA. 5-Carboxy-2-pentenoyl-CoA + H2O <=> (3S)-3-Hydroxyadipyl-CoA (R06942, EC 4.2.1.17). Catalysed by 3-hydroxyacyl-CoA dehydrogenase / enoyl-CoA hydratase / 3-hydroxybutyryl-CoA epimerase: fadJ; 3-hydroxyacyl-CoA dehydrogenase / enoyl-CoA hydratase / 3-hydroxybutyryl-CoA epimerase / enoyl-CoA isomerase: fadB.
- (3S)-3-Hydroxyadipyl-CoA <=> 3-Oxoadipyl-CoA. (3S)-3-Hydroxyadipyl-CoA + NAD+ <=> 3-Oxoadipyl-CoA + NADH + H+ (R06941, EC 1.1.1.35). Catalysed by 3-hydroxyacyl-CoA dehydrogenase / enoyl-CoA hydratase / 3-hydroxybutyryl-CoA epimerase: fadJ; 3-hydroxyacyl-CoA dehydrogenase / enoyl-CoA hydratase / 3-hydroxybutyryl-CoA epimerase / enoyl-CoA isomerase: fadB.
- 3-Oxoadipyl-CoA <=> Succinyl-CoA. Succinyl-CoA + Acetyl-CoA <=> CoA + 3-Oxoadipyl-CoA (R00829, EC 2.3.1.16). Catalysed by acetyl-CoA acyltransferase: fadA, fadI.
- Coproporphyrin III <=> Fe-coproporphyrin III. Fe-coproporphyrin III + 2 H+ <=> Coproporphyrin III + Fe2+ (R11329, EC 4.99.1.9). Catalysed by protoporphyrin/coproporphyrin ferrochelatase: hemH.
- Anthraniloyl-CoA <=> 2-Methylquinolin-4-ol. Anthraniloyl-CoA + 2 Malonyl-CoA <=> 2-Methylquinolin-4-ol + 3 CO2 + 3 CoA (R12049, EC 2.3.1.-). Catalysed by acyl carrier protein: HWQ47_01805, HWQ47_01810.
- Indoleglycerol phosphate <=> Indole. Indoleglycerol phosphate <=> Indole + D-Glyceraldehyde 3-phosphate (R02340, EC 4.2.1.20). Catalysed by tryptophan synthase alpha chain: trpA.
- Acetate <=> Acetyl-CoA. ATP + Acetate + CoA <=> AMP + Diphosphate + Acetyl-CoA (R00235, EC 6.2.1.1). Catalysed by acetyl-CoA synthetase: acs (HWQ47_15160).
- 5,10-Methylenetetrahydrofolate <=> 5-Methyltetrahydrofolate. 5-Methyltetrahydrofolate + NAD+ <=> 5,10-Methylenetetrahydrofolate + NADH + H+ (R07168, EC 1.5.1.54). Catalysed by methylenetetrahydrofolate reductase (NADH): metF (HWQ47_03445).
- 2-Dehydro-3-deoxy-D-galactonate <=> 2-Dehydro-3-deoxy-6-phospho-D-galactonate. ATP + 2-Dehydro-3-deoxy-D-galactonate <=> ADP + 2-Dehydro-3-deoxy-6-phospho-D-galactonate (R03387, EC 2.7.1.58). Catalysed by 2-dehydro-3-deoxygalactonokinase: HWQ47_22910.
- Thiamin monophosphate <=> Thiamine. Thiamin monophosphate + H2O <=> Thiamine + Orthophosphate (R02135, EC 3.1.3.1, 3.1.3.100). Catalysed by alkaline phosphatase: HWQ47_07250, HWQ47_08055; ribosome biogenesis GTPase / thiamine phosphate phosphatase: rsgA (HWQ47_23625).
- UDP-2,4-diacetamido-2,4,6-trideoxy-beta-L-idose <=> UDP-2,4-diacetamido-2,4,6-trideoxy-beta-L-gulose (R12563, EC 5.1.3.-). Catalysed by UDP-2,4-diacetamido-2,4,6-trideoxy-beta-L-idose 2-epimerase: neuC (HWQ47_09025).
- 2,4-Diacetamido-2,4,6-trideoxy-beta-L-gulose <=> 5,7-Diacetamido-3,5,7,9-tetradeoxy-L-glycero-D-galacto-non-2-ulosonic acid. 2,4-Diacetamido-2,4,6-trideoxy-beta-L-gulose + Phosphoenolpyruvate + H2O <=> 5,7-Diacetamido-3,5,7,9-tetradeoxy-L-glycero-D-galacto-non-2-ulosonic acid + Orthophosphate (R12565, EC 2.5.1.-). Catalysed by 2,4-diacetamido-2,4,6-trideoxy-beta-L-gulose transferase: neuB (HWQ47_09020).
- UDP-N-acetyl-alpha-D-glucosamine <=> UDP-2-acetamido-4-dehydro-2,6-dideoxyglucose. UDP-N-acetyl-alpha-D-glucosamine <=> UDP-2-acetamido-4-dehydro-2,6-dideoxyglucose + H2O (R10266, EC 4.2.1.135). Catalysed by UDP-N-acetylglucosamine 4,6-dehydratase: HWQ47_09595.
- 5,6-Dihydrouracil <=> 3-Ureidopropionate. 5,6-Dihydrouracil + H2O <=> 3-Ureidopropionate (R02269, EC 3.5.2.2). Catalysed by dihydropyrimidinase: hydA (HWQ47_01010).
- (R)-5,6-Dihydrothymine <=> (R)-3-Ureidoisobutyrate. (R)-5,6-Dihydrothymine + H2O <=> (R)-3-Ureidoisobutyrate (R03055, EC 3.5.2.2). Catalysed by dihydropyrimidinase: hydA.
- 4-Imidazolone-5-propanoate <=> N-Formimino-L-glutamate. 4-Imidazolone-5-propanoate + H2O <=> N-Formimino-L-glutamate (R02288, EC 3.5.2.7). Catalysed by imidazolonepropionase: hutI (HWQ47_27275).
- 5-Hydroxyisourate <=> 5-Hydroxy-2-oxo-4-ureido-2,5-dihydro-1H-imidazole-5-carboxylate. 5-Hydroxyisourate + H2O <=> 5-Hydroxy-2-oxo-4-ureido-2,5-dihydro-1H-imidazole-5-carboxylate (R06601, EC 3.5.2.17). Catalysed by 5-hydroxyisourate hydrolase: uraH (HWQ47_14115).
- (S)-Allantoin <=> Allantoate. (S)-Allantoin + H2O <=> Allantoate (R02425, EC 3.5.2.5). Catalysed by allantoinase: allB (HWQ47_14130).
- Allantoate <=> Urea. Allantoate + H2O <=> (S)-Ureidoglycolate + Urea (R02422, EC 3.5.3.4). Catalysed by allantoicase: alc (HWQ47_14125).
- L-Threonine <=> 2-Oxobutanoate. L-Threonine <=> 2-Oxobutanoate + Ammonia (R00996, EC 4.3.1.19). Catalysed by threonine dehydratase: ilvA (HWQ47_02795).
- (2R)-3-Sulfolactate <=> 3-Sulfopyruvate. (2R)-3-Sulfolactate + NAD+ <=> 3-Sulfopyruvate + NADH + H+ (R07136, EC 1.1.1.37). Catalysed by malate dehydrogenase: mdh.
- 3-Oxopropanoate <=> Acetyl-CoA. 3-Oxopropanoate + CoA + NAD+ <=> Acetyl-CoA + CO2 + NADH + H+ (R00705, EC 1.2.1.18, 1.2.1.27). Catalysed by malonate-semialdehyde dehydrogenase (acetylating) / methylmalonate-semialdehyde dehydrogenase: HWQ47_06865.
- 3-Oxopropanoate <=> Acetyl-CoA. 3-Oxopropanoate + CoA + NADP+ <=> Acetyl-CoA + CO2 + NADPH + H+ (R00706, EC 1.2.1.18). Catalysed by malonate-semialdehyde dehydrogenase (acetylating) / methylmalonate-semialdehyde dehydrogenase: HWQ47_06865.
- O-Phospho-L-homoserine <=> L-Threonine. O-Phospho-L-homoserine + H2O <=> L-Threonine + Orthophosphate (R01466, EC 4.2.3.1). Catalysed by threonine synthase: thrC (HWQ47_07660).
- Reduced FMN <=> FMN. Reduced FMN + NAD+ <=> FMN + NADH + H+ (R05705, EC 1.5.1.41). Catalysed by NAD(P)H-flavin reductase: fre (HWQ47_25795).
- L-Serine <=> Pyruvate. L-Serine <=> Pyruvate + Ammonia (R00220, EC 4.3.1.19). Catalysed by threonine dehydratase: ilvA.
- 8-Amino-7-(carboxyamino)nonanoate <=> Dethiobiotin. 8-Amino-7-(carboxyamino)nonanoate + ATP <=> Dethiobiotin + ADP + Orthophosphate (R12934, EC 6.3.3.3). Catalysed by dethiobiotin synthetase: bioD.
- L-Glutamate + L-Cysteine <=> gamma-L-Glutamyl-L-cysteine. ATP + L-Glutamate + L-Cysteine <=> ADP + Orthophosphate + gamma-L-Glutamyl-L-cysteine (R00894, EC 6.3.2.2). Catalysed by glutamate---cysteine ligase: gshA (HWQ47_18965).
- 1D-myo-Inositol 3-phosphate <=> myo-Inositol. 1D-myo-Inositol 3-phosphate + H2O <=> myo-Inositol + Orthophosphate (R01187, EC 3.1.3.25). Catalysed by myo-inositol-1(or 4)-monophosphatase: suhB (HWQ47_16875).
- 6-Phospho-D-gluconate <=> 2-Dehydro-3-deoxy-6-phospho-D-gluconate. 6-Phospho-D-gluconate <=> 2-Dehydro-3-deoxy-6-phospho-D-gluconate + H2O (R02036, EC 4.2.1.12). Catalysed by phosphogluconate dehydratase: edd (HWQ47_14185).
- (S)-Malate <=> Pyruvate + CO2. (S)-Malate + NADP+ <=> Pyruvate + CO2 + NADPH + H+ (R00216, EC 1.1.1.40). Catalysed by malate dehydrogenase (oxaloacetate-decarboxylating)(NADP+): HWQ47_24975.
- sn-Glycerol 3-phosphate <=> 1-Acyl-sn-glycerol 3-phosphate. sn-Glycerol 3-phosphate + Acyl-CoA <=> 1-Acyl-sn-glycerol 3-phosphate + CoA (R00851, EC 2.3.1.15). Catalysed by glycerol-3-phosphate O-acyltransferase: plsB (HWQ47_01550).
- 1-Pyrroline-4-hydroxy-2-carboxylate <=> 2,5-Dioxopentanoate. 1-Pyrroline-4-hydroxy-2-carboxylate + H2O <=> 2,5-Dioxopentanoate + Ammonia (R02280, EC 3.5.4.22). Catalysed by 1-pyrroline-4-hydroxy-2-carboxylate deaminase: dapA (HWQ47_15580).
- (S)-1-Pyrroline-5-carboxylate <=> L-Proline. L-Proline + NAD+ <=> (S)-1-Pyrroline-5-carboxylate + NADH + H+ (R01248, EC 1.5.1.2). Catalysed by pyrroline-5-carboxylate reductase: proC.
- D-glycero-alpha-D-manno-Heptose 1,7-bisphosphate <=> D-glycero-alpha-D-manno-Heptose 1-phosphate. D-glycero-alpha-D-manno-Heptose 1,7-bisphosphate + H2O <=> D-glycero-alpha-D-manno-Heptose 1-phosphate + Orthophosphate (R09771, EC 3.1.3.83). Catalysed by D-glycero-D-manno-heptose 1,7-bisphosphate phosphatase: gmhB.
- 3-(Methylthio)propanoyl-CoA <=> 3-(Methylthio)acryloyl-CoA. 3-(Methylthio)propanoyl-CoA + Acceptor <=> 3-(Methylthio)acryloyl-CoA + Reduced acceptor (R11130, EC 1.3.99.41). Catalysed by 3-(methylsulfanyl)propanoyl-CoA dehydrogenase: HWQ47_15860.
- 4-Aminobutanoate <=> Succinate semialdehyde. 4-Aminobutanoate + 2-Oxoglutarate <=> Succinate semialdehyde + L-Glutamate (R01648, EC 2.6.1.19). Catalysed by 4-aminobutyrate aminotransferase / (S)-3-amino-2-methylpropionate transaminase / 5-aminovalerate transaminase: gabT.
- Prephenate <=> L-Arogenate. Oxaloacetate + L-Arogenate <=> L-Aspartate + Prephenate (R01731, EC 2.6.1.57). Catalysed by aromatic-amino-acid transaminase: HWQ47_13375.
- L-Ornithine <=> D-Ornithine (R00672, EC 5.1.1.10). Catalysed by amino-acid racemase: alr.
- L-Arogenate <=> L-Phenylalanine. L-Arogenate <=> L-Phenylalanine + H2O + CO2 (R00691, EC 4.2.1.51). Catalysed by chorismate mutase / prephenate dehydratase: pheA.
- D-Glucose 1-phosphate <=> D-Glucose 6-phosphate (R08639, EC 5.4.2.2). Catalysed by phosphoglucomutase: pgm.
- Ubiquinone + NADH + H+ => Ubiquinol + NAD+. Ubiquinone + NADH + H+ + 4 H+ <=> Ubiquinol + NAD+ + 4 H+ (R11945, EC 7.1.1.2). Catalysed by NADH-quinone oxidoreductase subunit A: HWQ47_10725; NADH-quinone oxidoreductase subunit E: nuoE (HWQ47_10710); NADH-quinone oxidoreductase subunit F: nuoF (HWQ47_10705); NADH-quinone oxidoreductase subunit G: nuoG (HWQ47_10700); NADH-quinone oxidoreductase subunit H: nuoH (HWQ47_10695); NADH-quinone oxidoreductase subunit I: nuoI (HWQ47_10690); NADH-quinone oxidoreductase subunit K: nuoK (HWQ47_10680); NADH-quinone oxidoreductase subunit L: nuoL (HWQ47_10675); NADH-quinone oxidoreductase subunit N: HWQ47_10665.
- 2-Oxoadipate <=> Glutaryl-CoA. 2-Oxoadipate + CoA + NAD+ <=> Glutaryl-CoA + CO2 + NADH + H+ (R01933, EC 1.2.1.-). Catalysed by dihydrolipoyl dehydrogenase: lpdA; 2-oxoglutarate dehydrogenase E2 component (dihydrolipoamide succinyltransferase): odhB (HWQ47_16240).
- Malonyl-[acyl-carrier protein] + Hexadecanoyl-[acp] <=> 3-Oxostearoyl-[acp]. Hexadecanoyl-[acp] + Malonyl-[acyl-carrier protein] <=> 3-Oxostearoyl-[acp] + Acyl-carrier protein + CO2 (R07762, EC 2.3.1.179). Catalysed by 3-oxoacyl-[acyl-carrier-protein] synthase II: HWQ47_01735.
- 3-Oxostearoyl-[acp] <=> (3R)-3-Hydroxyoctadecanoyl-[acyl-carrier protein]. 3-Oxostearoyl-[acp] + NADPH + H+ <=> (3R)-3-Hydroxyoctadecanoyl-[acyl-carrier protein] + NADP+ (R07763, EC 1.1.1.100). Catalysed by 3-oxoacyl-[acyl-carrier protein] reductase: HWQ47_01740.
- (3R)-3-Hydroxyoctadecanoyl-[acyl-carrier protein] <=> (2E)-Octadecenoyl-[acp]. (3R)-3-Hydroxyoctadecanoyl-[acyl-carrier protein] <=> (2E)-Octadecenoyl-[acp] + H2O (R07764, EC 2.3.1.-, 4.2.1.-). Catalysed by 3-hydroxyacyl-[acyl-carrier-protein] dehydratase: fabZ.
